Reactions with no subsystem in Bacillus atrophaeus Detrick 1
Subsystem of AGORA2 Bacillus atrophaeus Detrick 1, a genome-scale metabolic model of Bacillus atrophaeus Detrick 1, version 2.01. It holds 27 reactions and 48 genes.

1. ATP synthase (four protons for one ATP), EC 3.6.3.14
   ADP [cytosol] + 4 proton [extracellular space] + hydrogenphosphate [cytosol] → ATP [cytosol] + Water [cytosol] + 3 proton [cytosol]
   Genes: unknown gene and BATRDET1_RS03320 and unknown gene and BATRDET1_RS03325 and BATRDET1_RS03330 and BATRDET1_RS03340 and unknown gene and BATRDET1_RS03335 and BATRDET1_RS03300

2. cytochrome oxidase bd (ubiquinol-8: 2 protons), EC 1.10.3.14
   2 proton [cytosol] + 0.5 O2 [cytosol] + Ubiquinol-8 [cytosol] → Water [cytosol] + 2 proton [extracellular space] + Ubiquinone-8 [cytosol]
   Genes: 720556.3.1940_19.peg or 720556.3.1941_17.peg or 720556.3.3673_19.peg or 720556.3.3674_17.peg

3. menaquinol oxidase (7:2 protons), EC 1.10.3.12
   4 proton [cytosol] + Menaquinol 7 [cytosol] + 0.5 O2 [cytosol] → Water [cytosol] + 4 proton [extracellular space] + Menaquinone 7 [cytosol]
   Genes: BATRDET1_RS02715 and BATRDET1_RS02730 and BATRDET1_RS02720 and BATRDET1_RS02725

4. Cytochrome-c reductase (menaquinol 7: 3 protons), EC 1.10.2.2
   2 Ferricytochrome c [cytosol] + proton [cytosol] + Menaquinol 7 [cytosol] ⇌ 2 Ferrocytochrome C [cytosol] + 3 proton [extracellular space] + Menaquinone 7 [cytosol]
   Genes: BATRDET1_RS10400 and BATRDET1_RS10410 and BATRDET1_RS10405

5. cytochrome-c oxidase (2 protons), EC 1.9.3.1
   2 Ferrocytochrome C + 2 proton + 0.5 O2 → 2 Ferricytochrome c + Water  (cytosol)
   Genes: BATRDET1_RS07105 or BATRDET1_RS07120 or BATRDET1_RS07110 or BATRDET1_RS07115

6. cytochrome-c oxidase (H+/e- = 2), EC 1.9.3.1
   2 Ferrocytochrome C [cytosol] + 6 proton [cytosol] + 0.5 O2 [cytosol] → 2 Ferricytochrome c [cytosol] + Water [cytosol] + 4 proton [extracellular space]
   Genes: BATRDET1_RS07105 and BATRDET1_RS07115 and BATRDET1_RS07110 and BATRDET1_RS07120

7. FMNH2-dependent monooxygenase, EC 1.14.14.5
   Reduced FMN + Isethionic acid + O2 → FMN + glycolaldehyde + Water + proton + Sulfite  (cytosol)
   Genes: BATRDET1_RS01540 or WP_013390448.1

8. FMNH2-dependent monooxygenase (methanesulfonate), EC 1.14.14.34, 1.14.14.5, 1.14.14.
   Reduced FMN + methanesulfonate + O2 → formaldehyde + FMN + Water + proton + Sulfite  (cytosol)
   Genes: BATRDET1_RS01540 or WP_013390448.1

9. FMNH2-dependent monooxygenase (ethanesulfonate)
   ethanesulfonate + Reduced FMN + O2 → Acetaldehyde + FMN + Water + proton + Sulfite  (cytosol)
   Genes: WP_013390448.1 or BATRDET1_RS01540

10. FMNH2-dependent monooxygenase (butanesulfonate), EC 1.14.14.5
   butanesulfonate + Reduced FMN + O2 → Butanal + FMN + Water + proton + Sulfite  (cytosol)
   Genes: BATRDET1_RS01540 or WP_013390448.1

11. FMN-dependent monooxygenase (hexanesulfonate)
   Reduced FMN + hexanesulfonate + O2 → FMN + Water + proton + hexanal + Sulfite  (cytosol)
   Genes: BATRDET1_RS01540 or WP_013390448.1

12. FMNH2-dependent monooxygenase (sulfoacetate)
   Reduced FMN + O2 + sulfoacetate → FMN + glyoxylate + Water + proton + Sulfite  (cytosol)
   Genes: WP_013390448.1 or BATRDET1_RS01540

13. Fe2 NAD oxidoreductase
   2 Fe2+ + proton + Nicotinamide adenine dinucleotide ⇌ 2 Fe3+ + Nicotinamide adenine dinucleotide - reduced  (cytosol)
   Genes: BATRDET1_RS09220 or BATRDET1_RS15020

14. bio1
   0.0030965 10-Formyltetrahydrofolate + 0.0030965 2-Demethylmenaquinone 8 + 0.0030965 5-Methyltetrahydrofolate + 0.0030965 acyl carrier protein + 0.025011 Peptidoglycan polymer (n subunits) + 0.0030965 Adenosylcobalamin + 0.42793 L-alanine + 0.0030965 S-Adenosyl-L-methionine + 0.2467 L-arginine + 0.20083 L-asparagine + 0.20083 L-aspartate + 40.1102 ATP + 0.0030965 calcium(2+) + 0.0030965 Chloride + 0.010648 cardiolipin (tetraoctadecanoyl, n-C18:0) + 0.010648 cardiolipin (14-methyl-hexadecanoyl, anteiso-C17) + 0.010648 cardiolipin (15-methyl-hexadecanoyl, iso-C17) + 0.0030965 Coenzyme A + 0.0030965 Co2+ + 0.084104 CTP + 0.0030965 Cu2+ + 0.076147 L-cysteine + 0.018233 dATP + 0.013811 dCTP + 0.013811 dGTP + DNA replication + 0.018233 dTTP + 0.0030965 Flavin adenine dinucleotide oxidized + 0.0030965 Fe2+ + 0.0030965 Fe3+ + 0.21909 L-glutamine + 0.21909 L-glutamate + 0.50987 Glycine + 0.001806 glycerol teichoic acid (n=45), linked, unsubstituted + 0.001806 glycerol teichoic acid (n=45), linked, D-ala substituted + 0.001806 glycerol teichoic acid (n=45), linked, glucose substituted + 0.0030965 Reduced glutathione + 0.13541 GTP + 35.5403 Water + 0.079264 L-histidine + 0.2418 L-isoleucine + 0.0030965 potassium + 0.37539 L-leucine + 0.28544 L-lysine + 0.1278 L-methionine + 0.0030965 magnesium + 0.0030965 Mn2+ + 0.0030965 Menaquinone 8 + 0.0030965 Nicotinamide adenine dinucleotide + 0.0030965 Nicotinamide adenine dinucleotide phosphate + 0.010648 phosphatidylethanolamine (dioctadecanoyl, n-C18:0) + 0.010648 Phosphatidylethanolamine (14-methyl-hexadecanoyl, anteiso-C17) + 0.010648 Phosphatidylethanolamine (15-methyl-hexadecanoyl, iso-C17) + 0.010648 Phosphatidylglycerol (dioctadecanoyl, n-C18:0) + 0.010648 Phosphatidylglycerol (14-methyl-hexadecanoyl, anteiso-C17) + 0.010648 Phosphatidylglycerol (15-methyl-hexadecanoyl, iso-C17) + 0.15452 L-phenylalanine + 0.0030965 Protoheme + 0.18435 L-proline + Protein biosynthesis + 0.0030965 Putrescine + 0.0030965 Pyridoxal 5-phosphate + 0.0030965 Ubiquinone-8 + 0.0030965 Riboflavin + RNA transcription + 0.17946 L-serine + 0.0030965 Siroheme + 0.0030965 sulfate + 0.0030965 Spermidine + 0.001885 minor teichoic acid (acetylgalactosamine glucose phosphate, n=30) + 0.001806 teichuronic acid (GlcA + GalNac, 45 repeating unit) + 0.0030965 5,6,7,8-Tetrahydrofolate + 0.0030965 Thiamine diphosphate + 0.21107 L-threonine + 0.047202 L-tryptophan + 0.12068 L-tyrosine + 0.025011 Undecaprenyl diphosphate + 0.001806 UDP-D-glucuronate + 0.090832 UTP + 0.35223 L-valine + 0.0030965 Zinc → 0.025011 Peptidoglycan polymer (n-1 subunits) + 40 ADP + 0.0030965 apoprotein + Produced biomass + 0.0030965 Cobinamide + 0.0030965 5,6-Dimethylbenzimidazole + 40 proton + 39.9969 hydrogenphosphate + 0.48461 Diphosphate  (cytosol)

15. flavin reductase (NAD), EC 1.5.1.36, 1.5.1.41
   proton + Nicotinamide adenine dinucleotide - reduced + Riboflavin → Nicotinamide adenine dinucleotide + Reduced riboflavin  (cytosol)
   Genes: BATRDET1_RS11685

16. ferredoxin oxidoreductase, EC 1.18.1.2
   Reduced ferredoxin + Nicotinamide adenine dinucleotide phosphate ⇌ Oxidized ferredoxin + proton + Nicotinamide adenine dinucleotide phosphate - reduced  (cytosol)
   Genes: WP_010789819.1 or WP_003328055.1

17. hydrogenase (ubiquinone-8: 2 protons), EC 1.12.99.6
   Hydrogen [cytosol] + 2 proton [cytosol] + Ubiquinone-8 [cytosol] → 2 proton [extracellular space] + Ubiquinol-8 [cytosol]
   Genes: unknown genes and (BATRDET1_RS09180 or BATRDET1_RS17425) and unknown genes

18. NADH dehydrogenase (ubiquinone-8 ), EC 1.6.5.3
   proton + Nicotinamide adenine dinucleotide - reduced + Ubiquinone-8 → Nicotinamide adenine dinucleotide + Ubiquinol-8  (cytosol)
   Genes: (WP_003327101.1 or WP_013390645.1 or BATRDET1_RS14590 or BATRDET1_RS05775 or BATRDET1_RS14555) or BATRDET1_RS17240

19. NADH dehydrogenase (demethylmenaquinone-8 & 0 protons), EC 1.6.5.3
   2-Demethylmenaquinone 8 + proton + Nicotinamide adenine dinucleotide - reduced → 2-Demethylmenaquinol 8 + Nicotinamide adenine dinucleotide  (cytosol)
   Genes: (BATRDET1_RS14590 or BATRDET1_RS05775 or BATRDET1_RS14555 or WP_003327101.1 or WP_013390645.1) or BATRDET1_RS17240

20. Nitrate reductase (Ubiquinol-8), EC 1.7.99.4
   2 proton [cytosol] + Nitrate [cytosol] + Ubiquinol-8 [cytosol] → Water [cytosol] + 2 proton [extracellular space] + Nitrite [cytosol] + Ubiquinone-8 [cytosol]
   Genes: 720556.3.642_1.peg or 720556.3.643_2.peg or 720556.3.644_4.peg or 720556.3.645_3.peg

21. nitrite Reductase (NADH), EC 1.7.1.15
   5 proton + 3 Nicotinamide adenine dinucleotide - reduced + Nitrite → 2 Water + 3 Nicotinamide adenine dinucleotide + Ammonium  (cytosol)
   Genes: 720556.3.352_49.peg or 720556.3.353_52.peg

22. Nitrite reductase (NADP), EC 1.7.1.4
   5 proton + 3 Nicotinamide adenine dinucleotide phosphate - reduced + Nitrite → 2 Water + 3 Nicotinamide adenine dinucleotide phosphate + Ammonium  (cytosol)
   Genes: 720556.3.352_49.peg or 720556.3.353_52.peg

23. sn-glycerol 3-phosphate:quinone oxidoreductase
   Glycerol 3-phosphate + Chinone ⇌ Dihydroxyacetone phosphate + Hydroquinone  (cytosol)
   Genes: WP_004429747.1 or WP_003327831.1

24. Cytochrome oxidase, proton pump (Menaquinol), EC 1.10.3.12
   4 proton [cytosol] + Menaquinol 8 [cytosol] + 0.5 O2 [cytosol] → Water [cytosol] + 4 proton [extracellular space] + Menaquinone 8 [cytosol]
   Genes: 720556.3.1516_5.peg or 720556.3.1517_6.peg or 720556.3.1518_7.peg or 720556.3.1519_8.peg

25. NADH dehydrogenase (menaquinone-8 & 0 protons), EC 1.6.5.3
   proton + Menaquinone 8 + Nicotinamide adenine dinucleotide - reduced → Menaquinol 8 + Nicotinamide adenine dinucleotide  (cytosol)
   Genes: (WP_013390645.1 or WP_003327101.1 or BATRDET1_RS14555 or BATRDET1_RS14590 or BATRDET1_RS05775) or BATRDET1_RS17240

26. cytochrome oxidase bd (menaquinol-8: 2 protons), EC 1.10.3.12
   2 proton [cytosol] + Menaquinol 8 [cytosol] + 0.5 O2 [cytosol] → Water [cytosol] + 2 proton [extracellular space] + Menaquinone 8 [cytosol]
   Genes: 720556.3.1940_19.peg or 720556.3.1941_17.peg or 720556.3.3673_19.peg or 720556.3.3674_17.peg

27. Nitrate reductase (Menaquinol-8), EC 1.7.99.4
   2 proton [cytosol] + Menaquinol 8 [cytosol] + Nitrate [cytosol] → Water [cytosol] + 2 proton [extracellular space] + Menaquinone 8 [cytosol] + Nitrite [cytosol]
   Genes: 720556.3.642_1.peg or 720556.3.643_2.peg or 720556.3.644_4.peg or 720556.3.645_3.peg